A KEGG organism pathway
Organism: Bacillus megaterium WSH-002 (Prokaryotes > Bacteria > Bacilli > Priestia)
Projected from a reference pathway through KEGG orthologs, so not all of it need apply to this organism.

## Genes
  ddl (BMWSH_5013): D-alanyl-alanine synthetase A [K01921; EC 6.3.2.4]
  alr (BMWSH_5006): Alanine racemase 1 [K01775; EC 5.1.1.1]
  murF (BMWSH_5012): UDP-N-acetylmuramoyl-tripeptide--D-alanyl-D-alanine ligase [K01929; EC 6.3.2.10]
  BMWSH_4465: UDP-N-acetylmuramyl pentapeptide synthase [K01929; EC 6.3.2.10]
  mraY (BMWSH_0948): Phospho-N-acetylmuramoyl-pentapeptide-transferase [K01000; EC 2.7.8.13]
  murG (BMWSH_2149): Glycosyltransferase Family transferase [K02563; EC 2.4.1.227]
  yodJ (BMWSH_4766): Peptidase M15B and M15C DD-carboxypeptidase VanY/endolysin [K07260; EC 3.4.17.14]
  BMWSH_2285: Peptidase M15B and M15C DD-carboxypeptidase VanY/endolysin [K07260; EC 3.4.17.14]
  BMWSH_1700: Peptidase M15B and M15C DD-carboxypeptidase VanY/endolysin [K07260; EC 3.4.17.14]

This pathway is Vancomycin resistance - Bacillus megaterium WSH-002.
KEGG pathway bmh01502
Class: Human Diseases > Drug resistance: antimicrobial
